Atrazine degradation in Staphylococcus aureus (strain ED98)
Subsystem of Path2Models BMID000000140730, a genome-scale metabolic model of Staphylococcus aureus (strain ED98). It holds 1 reaction and 3 genes.
The model assigns no subsystems; reactions are grouped by the KEGG pathway of their KEGG reaction, so a group may be only a fragment of its pathway. Arrows are two-way because the pipeline did not curate directions.

1. Urea amidohydrolase (MNXR5297_i), EC 3.5.1.5
   2 H(+) + urea + H2O <-> CO(2) + 2 NH4(+)  (intracellular)
   Genes: SAAV_2350 or SAAV_2351 or SAAV_2352

Genes: SAAV_2350, SAAV_2351, SAAV_2352